GCA_051201525.1 (dienerlab/2026_strain_course): IMPSYN-HIGH-HCO3
Organism: an organism or community that the file does not name
3 reactions and 2 genes.

reaction | equation | compartment | EC | gene rule | PMID
N6-(1,2-dicarboxyethyl)AMP AMP-lyase (fumarate-forming) | Adenylosuccinate <-> AMP + Fumarate | cytosol | 4.3.2.2 | CP170812_1_2191 | -
1-(5'-Phosphoribosyl)-5-amino-4-(N-succinocarboxamide)-imidazole AMP-lyase | SAICAR <-> H+ + Fumarate + AICAR | cytosol | 4.3.2.2 | CP170812_1_2191 | -
1-(5-Phosphoribosyl)-5-amino-4-carboxyimidazole:L-aspartate ligase (ADP-forming) | ATP + L-Aspartate + 5'-Phosphoribosyl-4-carboxy-5-aminoimidazole -> Phosphate + H+ + ADP + SAICAR | cytosol | 6.3.2.6 | CP170812_1_2659 | -